One subsystem of output_orthofinder_from_UTI89 (PaulineGHG/aucomana), a genome-scale metabolic model of an organism or community that the file does not name: 3 reactions and 3 genes.

1. L-rhamnose isomerase
   β-L-rhamnopyranose <=> keto-L-rhamnulose  (cytosol)
   Genes: ECIAI1_4108

2. rhamnulokinase
   L-rhamnulofuranose + ATP => H+ + L-rhamnulose 1-phosphate + ADP  (cytosol)
   Genes: ECIAI1_4109

3. rhamnulose-1-phosphate aldolase
   L-rhamnulose 1-phosphate <=> (S)-lactaldehyde + glycerone phosphate  (cytosol)
   Genes: ECIAI1_4107

Genes: ECIAI1_4108, ECIAI1_4109, ECIAI1_4107

Subsystem: L-rhamnose degradation I